The Consensus Genome-Scale Metabolic Model of Yeast (hongzhonglu/digital_cell_course): Pantothenate and coa biosynthesis
Organism: Saccharomyces cerevisiae S288C
9 reactions and 10 genes.

- 2-dehydropantoate + H+ + NADPH -> (R)-pantoate + NADP(+) in the cytoplasm. 2-dehydropantoate 2-reductase (EC 1.1.1.169), encoded by PAN5. KEGG R02472; MetaNetX MNXR97779.
- (R)-pantoate + ATP + beta-alanine -> (R)-pantothenate + AMP + diphosphate + H+ in the cytoplasm. pantothenate synthase (EC 6.3.2.1), encoded by PAN6. KEGG R02473; MetaNetX MNXR102345.
- (R)-pantothenate + ATP -> (R)-4'-phosphopantothenic acid + ADP + H+ in the cytoplasm. pantothenate kinase (EC 2.7.1.33), encoded by CAB1. KEGG R03018; MetaNetX MNXR103050.
- (R)-4'-phosphopantothenic acid + CTP + L-cysteine -> CMP + diphosphate + H+ + N-[(R)-4-phosphonopantothenoyl]-L-cysteine in the cytoplasm. phosphopantothenate-cysteine ligase (EC 6.3.2.5), encoded by CAB2. KEGG R04231; MetaNetX MNXR103119.
- H+ + N-[(R)-4-phosphonopantothenoyl]-L-cysteine -> CO2 + pantetheine 4'-phosphate in the cytoplasm. phosphopantothenoylcysteine decarboxylase (EC 4.1.1.36), encoded by CAB3 and SIS2 and VHS3. KEGG R03269; MetaNetX MNXR103098.
- ATP + H+ + pantetheine 4'-phosphate -> 3'-dephospho-CoA + diphosphate in the cytoplasm. pantetheine-phosphate adenylyltransferase (EC 2.7.7.3), encoded by CAB4. PMID 19266201. KEGG R03035; MetaNetX MNXR95892.
- 3'-dephospho-CoA + ATP -> ADP + CoA + H+ in the cytoplasm. dephospho-CoA kinase, encoded by CAB5. KEGG R00130; MetaNetX MNXR97762.
- 3-methyl-2-oxobutanoate + 5,10-methylenetetrahydrofolate + H2O -> 2-dehydropantoate + THF in the mitochondrion. 3-methyl-2-oxobutanoate hydroxymethyltransferase (EC 2.1.2.11), encoded by ECM31. KEGG R01226; MetaNetX MNXR101702.
- ATP + H+ + pantetheine 4'-phosphate -> 3'-dephospho-CoA + diphosphate in the mitochondrion. panthetheine-phosphate adenylyltransferase, no gene assigned. KEGG R03035; MetaNetX MNXR95892.

Genes: PAN5, ECM31, CAB4, CAB1, PAN6, CAB2, CAB3, SIS2, VHS3, CAB5